filtered-Reactions.tbl (DriesClose/Validation-PaRMMoSaHN): 4-hydroxybenzoate biosynthesis III (plants)
Organism: an organism or community that the file does not name
20 reactions and 2 genes.

reaction | equation | compartment | EC | gene rule | PMID
Succinyl-CoA:acetyl-CoA C-acyltransferase | CoA + 3-Oxoadipyl-CoA => Acetyl-CoA + Succinyl-CoA | cytosol | 2.3.1.9, 2.3.1.16 | MAHDIM_08525 or MAHDIM_10125 | -
acetyl-CoA:propanoyl-CoA 2-C-acetyltransferase | Acetyl-CoA + Propionyl-CoA <=> CoA + 2-Methylacetoacetyl-CoA | cytosol | 2.3.1.9, 2.3.1.16 | MAHDIM_08525 or MAHDIM_10125 | -
butanoyl-CoA:acetyl-CoA C-butanoyltransferase | Acetyl-CoA + Butyryl-CoA <=> CoA + 3-Oxohexanoyl-CoA | cytosol | 2.3.1.9, 2.3.1.16 | MAHDIM_08525 or MAHDIM_10125 | -
Octanoyl-CoA:acetyl-CoA C-acyltransferase | Acetyl-CoA + Octanoyl-CoA <=> CoA + 3-Oxodecanoyl-CoA | cytosol | 2.3.1.9, 2.3.1.16 | MAHDIM_08525 or MAHDIM_10125 | -
myristoyl-CoA:acetylCoA C-myristoyltransferase | Acetyl-CoA + Myristoyl-CoA <=> CoA + 3-Oxopalmitoyl-CoA | cytosol | 2.3.1.9, 2.3.1.16 | MAHDIM_08525 or MAHDIM_10125 | -
Decanoyl-CoA:acetyl-CoA C-acyltransferase | Acetyl-CoA + Decanoyl-CoA <=> CoA + 3-Oxododecanoyl-CoA | cytosol | 2.3.1.9, 2.3.1.16 | MAHDIM_08525 or MAHDIM_10125 | -
Hexanoyl-CoA:acetyl-CoA C-acyltransferase | Acetyl-CoA + Hexanoyl-CoA <=> CoA + 3-Oxooctanoyl-CoA | cytosol | 2.3.1.9, 2.3.1.16 | MAHDIM_08525 or MAHDIM_10125 | -
rxn03796 | CoA + Benzoyl acetyl-CoA <=> H+ + Acetyl-CoA + Benzoyl-CoA | cytosol | 2.3.1.9, 2.3.1.16 | MAHDIM_08525 or MAHDIM_10125 | -
Acyl-CoA:acetyl-CoA C-acyltransferase | Acetyl-CoA + Acyl-CoA <=> CoA + 3-Oxoacyl-CoA | cytosol | 2.3.1.9, 2.3.1.16 | MAHDIM_08525 or MAHDIM_10125 | -
Lauroyl-CoA:acetyl-CoA C-acyltransferase | Acetyl-CoA + Lauroyl-CoA <=> CoA + 3-Oxotetradecanoyl-CoA | cytosol | 2.3.1.9, 2.3.1.16 | MAHDIM_08525 or MAHDIM_10125 | -
rxn07681 | Acetyl-CoA + OPC6-CoA <=> CoA + 3-Oxo-OPC8-CoA | cytosol | 2.3.1.9, 2.3.1.16 | MAHDIM_08525 or MAHDIM_10125 | -
rxn07685 | Acetyl-CoA + OPC4-CoA <=> CoA + 3-Oxo-OPC6-CoA | cytosol | 2.3.1.9, 2.3.1.16 | MAHDIM_08525 or MAHDIM_10125 | -
rxn07689 | Acetyl-CoA + (+)-7-Isojasmonic acid CoA <=> CoA + 3-Oxo-OPC4-CoA | cytosol | 2.3.1.9, 2.3.1.16 | MAHDIM_08525 or MAHDIM_10125 | -
rxn07727 | Acetyl-CoA + (4Z,7Z,10Z,13Z,16Z,19Z)-Docosahexaenoyl-CoA <=> CoA + (6Z,9Z,12Z,15Z,18Z,21Z)-3-Oxotetracosahexa-6,9,12,15,18,21-enoyl-CoA | cytosol | 2.3.1.9, 2.3.1.16 | MAHDIM_08525 or MAHDIM_10125 | -
rxn07743 | Acetyl-CoA + (4Z,7Z,10Z,13Z,16Z)-Docosapentaenoyl-CoA <=> CoA + (6Z,9Z,12Z,15Z,18Z)-3-Oxotetracosapenta-6,9,12,15,18-enoyl-CoA | cytosol | 2.3.1.9, 2.3.1.16 | MAHDIM_08525 or MAHDIM_10125 | -
7-methyl-3-oxo-6-octenoyl-CoA:acetyl-CoA C-acyltransferase | CoA + 7-Methyl-3-oxo-6-octenoyl-CoA <=> Acetyl-CoA + 5-Methylhex-4-enoyl-CoA | cytosol | 2.3.1.9, 2.3.1.16 | MAHDIM_08525 or MAHDIM_10125 | -
3-methylcrotonyl-CoA:acetyl-CoA C-acyltransferase | CoA + 5-Methyl-3-oxo-4-hexenoyl-CoA <=> H+ + Acetyl-CoA + Dimethylacryloyl-CoA | cytosol | 2.3.1.9, 2.3.1.16 | MAHDIM_08525 or MAHDIM_10125 | -
Ferulate:CoA ligase (AMP-forming) | ATP + CoA + Ferulate => PPi + H+ + AMP + Feruloyl-CoA | cytosol | 6.2.1.34 | - | -
acetyl-CoA C-acyltransferase, putative / 3-ketoacyl-CoA thiolase, putative | CoA + 3alpha,7alpha-Dihydroxy-5beta-24-oxocholestanoyl-CoA => Propionyl-CoA + Chenodeoxyglycocholoyl-CoA | cytosol | 2.3.1.9, 2.3.1.16 | MAHDIM_08525 or MAHDIM_10125 | -
3-ketoacyl-CoA thiolase | CoA + 3-Oxostearoyl-CoA => H+ + Acetyl-CoA + Palmitoyl-CoA | cytosol | 2.3.1.9, 2.3.1.16 | MAHDIM_08525 or MAHDIM_10125 | -

Genes: MAHDIM_08525, MAHDIM_10125